A KEGG organism pathway
Organism: Bifidobacterium longum subsp. infantis ATCC 15697 (JGI) (Prokaryotes > Bacteria > Actinomycetota > Bifidobacterium)
Genes are placed on KEGG's reference pathway by orthology. The organism may not use every step.

Reaction sequence 1
(1) Pantothenate => D-4'-Phosphopantothenate. ATP + Pantothenate <=> ADP + D-4'-Phosphopantothenate (R03018, EC 2.7.1.33). Catalysed by type III pantothenate kinase: Blon_2014.
(2) D-4'-Phosphopantothenate => (R)-4'-Phosphopantothenoyl-L-cysteine. CTP + D-4'-Phosphopantothenate + L-Cysteine <=> CMP + Diphosphate + (R)-4'-Phosphopantothenoyl-L-cysteine (R04231, EC 6.3.2.5). Catalysed by phosphopantothenoylcysteine decarboxylase / phosphopantothenate---cysteine ligase: Blon_2013.
(3) (R)-4'-Phosphopantothenoyl-L-cysteine => Pantetheine 4'-phosphate. (R)-4'-Phosphopantothenoyl-L-cysteine <=> Pantetheine 4'-phosphate + CO2 (R03269, EC 4.1.1.36). Catalysed by phosphopantothenoylcysteine decarboxylase / phosphopantothenate---cysteine ligase: Blon_2013.
(4) Pantetheine 4'-phosphate <=> Dephospho-CoA. ATP + Pantetheine 4'-phosphate <=> Diphosphate + Dephospho-CoA (R03035, EC 2.7.7.3). Catalysed by pantetheine-phosphate adenylyltransferase: Blon_0404.
(5) Dephospho-CoA => CoA. ATP + Dephospho-CoA <=> ADP + CoA (R00130, EC 2.7.1.24). Catalysed by dephospho-CoA kinase: Blon_1753.

Further reactions
* L-Valine <=> 3-Methyl-2-oxobutanoic acid. L-Valine + 2-Oxoglutarate <=> 3-Methyl-2-oxobutanoic acid + L-Glutamate (R01214, EC 2.6.1.42). Catalysed by branched-chain amino acid aminotransferase: Blon_1574.
* 3-Aminopropanal => beta-Alanine. 3-Aminopropanal + NAD+ + H2O <=> beta-Alanine + NADH + H+ (R00904, EC 1.2.1.3). Catalysed by aldehyde dehydrogenase (NAD+): Blon_1961.
* CoA + Apo-[acyl-carrier protein] => Acyl-carrier protein + Adenosine 3',5'-bisphosphate. CoA + Apo-[acyl-carrier protein] <=> Adenosine 3',5'-bisphosphate + Acyl-carrier protein (R01625, EC 2.7.8.7). Catalysed by holo-[acyl-carrier protein] synthase: Blon_2283.
* Pyruvate => (S)-2-Acetolactate. (S)-2-Acetolactate + CO2 <=> 2 Pyruvate (R00226, EC 2.2.1.6). Catalysed by acetolactate synthase I/II/III large subunit: Blon_0399; acetolactate synthase I/III small subunit: Blon_0398.
* (S)-2-Acetolactate => (R)-2,3-Dihydroxy-3-methylbutanoate. (R)-2,3-Dihydroxy-3-methylbutanoate + NADP+ <=> (S)-2-Acetolactate + NADPH + H+ (R04439, EC 1.1.1.86). Catalysed by ketol-acid reductoisomerase: Blon_0131, Blon_0136.
* (R)-2,3-Dihydroxy-3-methylbutanoate => 3-Methyl-2-oxobutanoic acid. (R)-2,3-Dihydroxy-3-methylbutanoate <=> 3-Methyl-2-oxobutanoic acid + H2O (R04441, EC 4.2.1.9). Catalysed by dihydroxy-acid dehydratase: Blon_2134.
* Pantetheine => Pantetheine 4'-phosphate. ATP + Pantetheine <=> ADP + Pantetheine 4'-phosphate (R02971, EC 2.7.1.33). Catalysed by type III pantothenate kinase: Blon_2014.
* N-((R)-Pantothenoyl)-L-cysteine => (R)-4'-Phosphopantothenoyl-L-cysteine. ATP + N-((R)-Pantothenoyl)-L-cysteine <=> ADP + (R)-4'-Phosphopantothenoyl-L-cysteine (R04391, EC 2.7.1.33). Catalysed by type III pantothenate kinase: Blon_2014.

This pathway is Pantothenate and CoA biosynthesis - Bifidobacterium longum subsp. infantis ATCC 15697 (JGI).
KEGG pathway bln00770
Class: Metabolism > Metabolism of cofactors and vitamins

Modules complete in this genome
* Valine/isoleucine biosynthesis, pyruvate => valine / 2-oxobutanoate => isoleucine (M00019)
* Coenzyme A biosynthesis, pantothenate => CoA (M00120)
